KBase model GCF_000737575.1: Terpenoid backbone biosynthesis
Organism: Synechococcus sp. KORDI-49
12 reactions and 7 genes.
The model file names no subsystems; reactions are grouped by the subsystem or pathway that their identifiers have in BiGG, VMH, KEGG or MetaCyc, so a group may be only a fragment of its pathway.

1. dimethyallyl diphosphate:NADP+ oxidoreductase, EC 1.17.1.2
   NADPH + H+ + 1-Hydroxy-2-methyl-2-butenyl 4-diphosphate → H2O + NADP + DMAPP  (cytosol)
   Genes: KR49_RS09405

2. Dimethylallyl-diphosphate:isopentenyl-diphosphate, EC 2.5.1.1
   Isopentenyldiphosphate + DMAPP → PPi + H+ + Geranyldiphosphate  (cytosol)
   Genes: KR49_RS04300

3. Geranyl-diphosphate:isopentenyl-diphosphate geranyltrans-transferase, EC 2.5.1.10
   Isopentenyldiphosphate + Geranyldiphosphate → PPi + H+ + Farnesyldiphosphate  (cytosol)
   Genes: KR49_RS02860 or KR49_RS04300

4. trans,trans-Farnesyl-diphosphate:isopentenyl-diphosphate farnesyltranstransferase, EC 2.5.1.29
   Isopentenyldiphosphate + Farnesyldiphosphate → PPi + H+ + Geranylgeranyl diphosphate  (cytosol)
   Genes: KR49_RS02860

5. Undecaprenyl diphosphate synthase, EC 2.5.1.31
   8 Isopentenyldiphosphate + Farnesyldiphosphate ⇌ 8 PPi + 8 H+ + Bactoprenyl diphosphate  (cytosol)
   Genes: KR49_RS03180

6. 1-Deoxy-D-xylulose-5-phosphate isomeroreductase, EC 1.1.1.267
   NADP + 2-C-methyl-D-erythritol4-phosphate ⇌ NADPH + H+ + 1-deoxy-D-xylulose5-phosphate  (cytosol)
   Genes: KR49_RS04550

7. 1-hydroxy-2-methyl-2-(E)-butenyl 4-diphosphate reductase (dmpp), EC 1.17.1.2
   NADH + H+ + 1-Hydroxy-2-methyl-2-butenyl 4-diphosphate → H2O + NAD + DMAPP  (cytosol)
   Genes: KR49_RS09405

8. isopentenyl-diphosphate:NAD+ oxidoreductase, EC 1.17.1.2
   NADH + H+ + 1-Hydroxy-2-methyl-2-butenyl 4-diphosphate → H2O + NAD + Isopentenyldiphosphate  (cytosol)
   Genes: KR49_RS09405

9. CTP: 2-C-Methyl-D-erythritol 4-phosphate cytidylyltransferase, EC 2.7.7.60
   CTP + 2-C-methyl-D-erythritol4-phosphate ⇌ PPi + 4--cytidine5-diphospho-2-C-methyl-D-erythritol  (cytosol)
   Genes: KR49_RS11230

10. ATP:4-(Cytidine 5'-diphospho)-2-C-methyl-D-erythritol 2-phosphotransferase, EC 2.7.1.148
   ATP + 4--cytidine5-diphospho-2-C-methyl-D-erythritol ⇌ ADP + H+ + 2-phospho-4--cytidine5-diphospho-2-C-methyl-D-erythritol  (cytosol)
   Genes: KR49_RS02650

11. 2-Phospho-4-(cytidine 5'-diphospho)-2-C-methyl-D-erythritol CMP-lyase (cyclizing), EC 4.6.1.12
   2-phospho-4--cytidine5-diphospho-2-C-methyl-D-erythritol → CMP + 2-C-methyl-D-erythritol2-4-cyclodiphosphate  (cytosol)

12. isopentenyl-diphosphate:NAD(P)+ oxidoreductase, EC 1.17.1.2
   NADPH + H+ + 1-Hydroxy-2-methyl-2-butenyl 4-diphosphate → H2O + NADP + Isopentenyldiphosphate  (cytosol)
   Genes: KR49_RS09405

Genes: KR49_RS09405, KR49_RS02860, KR49_RS04550, KR49_RS02650, KR49_RS11230, KR49_RS04300, KR49_RS03180